Nicotinate and nicotinamide metabolism - Desulfitobacterium hafniense Y51
KEGG pathway dsy00760
Organism: Desulfitobacterium hafniense Y51 (Prokaryotes > Bacteria > Clostridia > Desulfitobacterium)
The steps and any description are KEGG's general ones. This genome's genes are matched to them by orthology.
Class: Metabolism > Metabolism of cofactors and vitamins

## NAD biosynthesis, aspartate => quinolinate => NAD (module M00115, complete in this genome)
Step 1: L-Aspartate => Iminoaspartate. L-Aspartate + Oxygen <=> Iminoaspartate + Hydrogen peroxide (R00481, EC 1.4.3.16). Catalysed by L-aspartate oxidase: nadB (DSY0213).
Step 2: Iminoaspartate => Quinolinate. Quinolinate + 2 H2O + Orthophosphate <=> Iminoaspartate + Glycerone phosphate (R04292, EC 2.5.1.72). Catalysed by quinolinate synthase: nadA (DSY4411).
Step 3: Quinolinate => Nicotinate D-ribonucleotide. Nicotinate D-ribonucleotide + Diphosphate + CO2 <=> Quinolinate + 5-Phospho-alpha-D-ribose 1-diphosphate (R03348, EC 2.4.2.19). Catalysed by nicotinate-nucleotide pyrophosphorylase (carboxylating): nadC (DSY0214).
Step 4: Nicotinate D-ribonucleotide <=> Deamino-NAD+. ATP + Nicotinate D-ribonucleotide <=> Diphosphate + Deamino-NAD+ (R03005, EC 2.7.7.18). Catalysed by nicotinate-nucleotide adenylyltransferase: nadD (DSY3161).
Step 5: Deamino-NAD+ => NAD+. ATP + Deamino-NAD+ + Ammonia <=> AMP + Diphosphate + NAD+ (R00189, EC 6.3.1.5). Catalysed by NAD+ synthase: nadE (DSY0788).

## Further reactions
  Maleic acid <=> Fumarate (R01087, EC 5.2.1.1). Catalysed by maleate isomerase: DSY0374.
  Succinate semialdehyde => Succinate. Succinate semialdehyde + NAD+ + H2O <=> Succinate + NADH + H+ (R00713, EC 1.2.1.16). Catalysed by succinate-semialdehyde dehydrogenase / glutarate-semialdehyde dehydrogenase: DSY1502.
  Succinate semialdehyde => Succinate. Succinate semialdehyde + NADP+ + H2O <=> Succinate + NADPH + H+ (R00714, EC 1.2.1.16, 1.2.1.79). Catalysed by succinate-semialdehyde dehydrogenase / glutarate-semialdehyde dehydrogenase: DSY1502.
  Nicotinate D-ribonucleotide <=> Nicotinate. Nicotinate D-ribonucleotide + Diphosphate + ADP + Orthophosphate <=> Nicotinate + 5-Phospho-alpha-D-ribose 1-diphosphate + ATP + H2O + H+ (R01724, EC 6.3.4.21). Catalysed by nicotinate phosphoribosyltransferase: pncB (DSY0787).
  Nicotinate D-ribonucleotide => Nicotinate D-ribonucleoside. Nicotinate D-ribonucleotide + H2O <=> Nicotinate D-ribonucleoside + Orthophosphate (R03346, EC 3.1.3.5). Catalysed by 5'/3'-nucleotidase: DSY1823.
  Nicotinate D-ribonucleoside <=> Nicotinate. Nicotinate D-ribonucleoside + Orthophosphate <=> Nicotinate + alpha-D-Ribose 1-phosphate + H+ (R02295, EC 2.4.2.1). Catalysed by purine-nucleoside phosphorylase: DSY2310.
  Nicotinamide D-ribonucleotide <=> NAD+. ATP + Nicotinamide D-ribonucleotide <=> Diphosphate + NAD+ (R00137, EC 2.7.7.18). Catalysed by nicotinate-nucleotide adenylyltransferase: nadD.
  NAD+ => NADP+. ATP + NAD+ <=> ADP + NADP+ (R00104, EC 2.7.1.23). Catalysed by NAD+ kinase: DSY2346.
  Nicotinamide D-ribonucleotide => Nicotinamide-beta-riboside. Nicotinamide D-ribonucleotide + H2O <=> Nicotinamide-beta-riboside + Orthophosphate (R02323, EC 3.1.3.5). Catalysed by 5'/3'-nucleotidase: DSY1823.
  Nicotinamide-beta-riboside <=> Nicotinamide. Nicotinamide-beta-riboside + Orthophosphate <=> Nicotinamide + alpha-D-Ribose 1-phosphate (R02294, EC 2.4.2.1). Catalysed by purine-nucleoside phosphorylase: DSY2310.

## Modules complete in this genome
  NAD biosynthesis, aspartate => quinolinate => NAD (M00115)
